Pathway: Xylene degradation - Ralstonia pseudosolanacearum RS 476
KEGG pathway rpu00622
Organism: Ralstonia pseudosolanacearum RS 476 (Prokaryotes > Bacteria > Betaproteobacteria > Ralstonia)
Derived from the reference map by orthology, which does not show that the pathway is active here.
Only part of this genome's gene assignments is listed here.
Class: Metabolism > Xenobiotics biodegradation and metabolism

[Reactions]
p-Tolualdehyde => Toluate. p-Tolualdehyde + NADP+ + H2O <=> Toluate + NADPH + H+ (R05289, EC 1.2.1.28). Catalysed by benzaldehyde dehydrogenase (NAD): CDC45_18760.
2-Methylbenzaldehyde => o-Toluate. 2-Methylbenzaldehyde + NADP+ + H2O <=> o-Toluate + NADPH + H+ (R05663, EC 1.2.1.28). Catalysed by benzaldehyde dehydrogenase (NAD): CDC45_18760.
3-Methylbenzaldehyde => m-Methylbenzoate. 3-Methylbenzaldehyde + NADP+ + H2O <=> m-Methylbenzoate + NADPH + H+ (R05664, EC 1.2.1.28). Catalysed by benzaldehyde dehydrogenase (NAD): CDC45_18760.
2,3-Dihydroxy-p-cumate => 2-Hydroxy-3-carboxy-6-oxo-7-methylocta-2,4-dienoate. 2,3-Dihydroxy-p-cumate + Oxygen <=> 2-Hydroxy-3-carboxy-6-oxo-7-methylocta-2,4-dienoate (R05248, EC 1.13.11.-). Catalysed by 2,3-dihydroxy-p-cumate/2,3-dihydroxybenzoate 3,4-dioxygenase: CDC45_22055.
2-Hydroxy-2,4-pentadienoate => 4-Hydroxy-2-oxopentanoate. 2-Hydroxy-2,4-pentadienoate + H2O <=> 4-Hydroxy-2-oxopentanoate (R02601, EC 4.2.1.80). Catalysed by 2-keto-4-pentenoate hydratase: CDC45_22070, CDC45_22110.
4-Hydroxy-2-oxopentanoate => Pyruvate + Acetaldehyde. Acetaldehyde + Pyruvate <=> 4-Hydroxy-2-oxopentanoate (R00750, EC 4.1.3.39). Catalysed by 4-hydroxy 2-oxovalerate aldolase: dmpG (CDC45_22090).
Acetaldehyde <=> Acetyl-CoA. Acetaldehyde + CoA + NAD+ <=> Acetyl-CoA + NADH + H+ (R00228, EC 1.2.1.10). Catalysed by acetaldehyde dehydrogenase: CDC45_22085.
2-Hydroxy-5-methyl-cis,cis-muconic semialdehyde => 2-Hydroxy-5-methyl-cis,cis-muconate. 2-Hydroxy-5-methyl-cis,cis-muconic semialdehyde + NAD+ + H2O <=> 2-Hydroxy-5-methyl-cis,cis-muconate + NADH + H+ (R05353, EC 1.2.1.85). Catalysed by aminomuconate-semialdehyde/2-hydroxymuconate-6-semialdehyde dehydrogenase: CDC45_22065.
2-Hydroxy-5-methyl-cis,cis-muconate <=> 2-Oxo-5-methyl-cis-muconate (R05389, EC 5.3.2.6). Catalysed by 4-oxalocrotonate tautomerase: CDC45_04160, CDC45_22080, CDC45_23395, CDC45_25880.
2-Oxo-5-methyl-cis-muconate => 2-Hydroxy-cis-hex-2,4-dienoate. 2-Oxo-5-methyl-cis-muconate <=> 2-Hydroxy-cis-hex-2,4-dienoate + CO2 (R05374, EC 4.1.1.77). Catalysed by 2-oxo-3-hexenedioate decarboxylase: CDC45_22075.
